Lactobacillus iners DSM 13335 (Tjmoutinho/Lactobacillus): Amino sugar and nucleotide sugar metabolism
Organism: Lactobacillus iners DSM 13335
12 reactions and 9 genes.
The model file names no subsystems; reactions are grouped by the subsystem or pathway that their identifiers have in BiGG, VMH, KEGG or MetaCyc, so a group may be only a fragment of its pathway.

1. CDP-3,6-dideoxy-D-glucose 2-epimerase (rxn02975_c), EC 5.1.3.10
   CDPparatose <=> CDPtyvelose  (cytosol)
   Genes: 525328_._13_._peg_._103

2. N-Acetyl-D-glucosamine-6-phosphate amidohydrolase (rxn01484_c), EC 3.5.1.25
   H2O + N-Acetyl-D-glucosamine 6-phosphate <=> Acetate + D-Glucosamine phosphate  (cytosol)
   Genes: 525328_._13_._peg_._755

3. D-glucosamine-6-phosphate aminohydrolase (ketol isomerizing) (rxn00552_c), EC 3.5.99.6
   H2O + D-Glucosamine phosphate => NH3 + D-fructose-6-phosphate  (cytosol)
   Genes: 525328_._13_._peg_._1049

4. D-Glucosamine 1-phosphate 1,6-phosphomutase (rxn01485_c), EC 5.4.2.10
   D-Glucosamine1-phosphate <=> D-Glucosamine phosphate  (cytosol)
   Genes: 525328_._13_._peg_._1126

5. UDP-N-acetylmuramate:NADP+ oxidoreductase (rxn02285_c), EC 1.1.1.158, 1.3.1.98
   NADP + UDP-MurNAc <=> NADPH + H+ + UDP-N-acetylglucosamine enolpyruvate  (cytosol)
   Genes: 525328_._13_._peg_._1133

6. Phosphoenolpyruvate:UDP-N-acetyl-D-glucosamine 1-carboxyvinyl-transferase (rxn00461_c), EC 2.5.1.7
   UDP-N-acetylglucosamine + Phosphoenolpyruvate <=> Phosphate + UDP-N-acetylglucosamine enolpyruvate  (cytosol)
   Genes: 525328_._13_._peg_._867

7. Acetyl-CoA:D-glucosamine-1-phosphate N-acetyltransferase (rxn03638_c), EC 2.3.1.157
   Acetyl-CoA + D-Glucosamine1-phosphate => CoA + H+ + N-Acetyl-D-glucosamine1-phosphate  (cytosol)
   Genes: 525328_._13_._peg_._707 and 525328_._13_._peg_._707

8. UTP:N-acetyl-alpha-D-glucosamine-1-phosphate uridylyltransferase (rxn00293_c), EC 2.7.7.23
   UTP + N-Acetyl-D-glucosamine1-phosphate <=> PPi + UDP-N-acetylglucosamine  (cytosol)
   Genes: 525328_._13_._peg_._707 and 525328_._13_._peg_._707

9. UDP-N-acetyl-D-glucosamine 2-epimerase (rxn00292_c), EC 3.2.1.183, 5.1.3.14
   H2O + UDP-N-acetylglucosamine => UDP + N-Acetyl-D-mannosamine  (cytosol)
   Genes: 525328_._13_._peg_._103

10. UDP-N-acetyl-D-glucosamine 4-epimerase (rxn00295_c), EC 5.1.3.2, 5.1.3.7
   UDP-N-acetylglucosamine <=> UDP-N-acetyl-D-galactosamine  (cytosol)
   Genes: 525328_._13_._peg_._1146

11. UDP-N-acetyl-D-glucosamine 2-epimerase (rxn00297_c), EC 5.1.3.14
   UDP-N-acetylglucosamine <=> UDP-N-acetyl-D-mannosamine  (cytosol)
   Genes: 525328_._13_._peg_._103

12. ATP:D-galacturonate 1-phosphotransferase (rxn01455_c), EC 2.7.1.44
   ATP + D-Galacturonate <=> ADP + H+ + D-Galacturonate 1-phosphate  (cytosol)
   Genes: 525328_._13_._peg_._74

Genes: 525328_._13_._peg_._103, 525328_._13_._peg_._1146, 525328_._13_._peg_._755, 525328_._13_._peg_._1049, 525328_._13_._peg_._1133, 525328_._13_._peg_._867, 525328_._13_._peg_._707, 525328_._13_._peg_._74, 525328_._13_._peg_._1126